Amino acids and related molecules in an organism or community that the file does not name
Subsystem of ZS_bin_16_pep (JianfengLiu1/Biohydrogen_GEMs_iMeta), a genome-scale metabolic model of an organism or community that the file does not name. It holds 4 reactions and 1 gene.
The model file names no subsystems; reactions are grouped by the subsystem or pathway that their identifiers have in BiGG, VMH, KEGG or MetaCyc, so a group may be only a fragment of its pathway.

1. ATPL arginine N phosphotransferase, EC 2.7.3.3
   L-Arginine + ATP ⇌ ADP + L Arginine phosphate + H+  (cytosol)
   Rhea 22940, 22941; KEGG R00554; MetaNetX MNXR95943

2. L methionine R oxide reductase  trdrd
   L methionine R oxide + Reduced thioredoxin → H2O + L-Methionine + Oxidized thioredoxin  (cytosol)
   MetaNetX MNXR101485

3. L methionine S oxide reductase  H2O2
   Hydrogen peroxide + L-Methionine → H2O + L Methionine S oxide  (cytosol)
   Genes: ZS_bin_16_GM000971
   MetaNetX MNXR101479

4. L methionine S oxide reductase  trdrd, EC 1.8.4.13, 1.8.4.14
   L Methionine S oxide + Reduced thioredoxin → H2O + L-Methionine + Oxidized thioredoxin  (cytosol)
   Genes: ZS_bin_16_GM000971
   KEGG R02025; MetaNetX MNXR101484